adenine and adenosine salvage III in Bacteroides caecimuris
Subsystem of I48 (AGStecher/OMM12-Resource), a genome-scale metabolic model of Bacteroides caecimuris. It holds 14 reactions and 3 genes.

1. Adenosine:phosphate alpha-D-ribosyltransferase (rxn01138_c0), EC 2.4.2.1
   Phosphate + Adenosine <-> Adenine + Ribose 1-phosphate  (cytosol)
   Genes: QQR16401_1

2. AMP:diphosphate phospho-D-ribosyltransferase (rxn00139_c0), EC 2.4.2.7
   PRPP + Adenine -> H+ + AMP + PPi  (cytosol)
   Genes: QQR15750_1

3. Deoxyadenosine:orthophosphate ribosyltransferase (rxn01859_c0), EC 2.4.2.1
   Phosphate + Deoxyadenosine <-> Adenine + deoxyribose-1-phosphate  (cytosol)
   Genes: QQR16401_1

4. Deoxyguanosine:orthophosphate ribosyltransferase (rxn01446_c0), EC 2.4.2.1
   Phosphate + Deoxyguanosine <-> Guanine + deoxyribose-1-phosphate  (cytosol)
   Genes: QQR16401_1

5. GMP:diphosphate 5-phospho-alpha-D-ribosyltransferase (rxn00915_c0), EC 2.4.2.22
   PRPP + Guanine -> H+ + PPi + GMP  (cytosol)
   Genes: QQR15750_1 or QQR17830_1

6. guanosine:phosphate alpha-D-ribosyltransferase (rxn01548_c0), EC 2.4.2.1
   Phosphate + Guanosine <-> Ribose 1-phosphate + Guanine  (cytosol)
   Genes: QQR16401_1

7. inosine:phosphate alpha-D-ribosyltransferase (rxn01358_c0), EC 2.4.2.1
   Phosphate + Inosine <-> Ribose 1-phosphate + HYXN  (cytosol)
   Genes: QQR16401_1

8. Deoxyinosine:orthophosphate ribosyltransferase (rxn01985_c0), EC 2.4.2.1
   Phosphate + Deoxyinosine <-> HYXN + deoxyribose-1-phosphate  (cytosol)
   Genes: QQR16401_1

9. deoxyuridine:orthophosphate 2-deoxy-D-ribosyltransferase (rxn01799_c0), EC 2.4.2.1
   Phosphate + Deoxyuridine <-> Uracil + deoxyribose-1-phosphate  (cytosol)
   Genes: QQR16401_1

10. purine-nucleoside:phosphate ribosyltransferase (rxn01684_c0), EC 2.4.2.1
   Phosphate + Nebularine <-> Ribose 1-phosphate + Purine  (cytosol)
   Genes: QQR16401_1

11. N-Ribosylnicotinamide:orthophosphate ribosyltransferase (rxn01646_c0), EC 2.4.2.1
   Phosphate + N-Ribosylnicotinamide -> H+ + Ribose 1-phosphate + Nicotinamide  (cytosol)
   Genes: QQR16401_1

12. Nicotinate D-ribonucleoside:orthophosphate ribosyltransferase (rxn01647_c0), EC 2.4.2.1
   Phosphate + Nicotinate D-ribonucleoside -> H+ + Ribose 1-phosphate + Niacin  (cytosol)
   Genes: QQR16401_1

13. Xanthosine:orthophosphate ribosyltransferase (rxn01649_c0), EC 2.4.2.1
   Phosphate + Xanthosine -> Ribose 1-phosphate + XAN  (cytosol)
   Genes: QQR16401_1

14. XMP:pyrophosphate phosphoribosyltransferase (rxn01544_c0), EC 2.4.2.22
   PRPP + XAN -> H+ + PPi + XMP  (cytosol)
   Genes: QQR17830_1

Genes: QQR15750_1, QQR17830_1, QQR16401_1